One subsystem of AGORA2 Bifidobacterium stercoris DSM 24849, a genome-scale metabolic model of Bifidobacterium stercoris DSM 24849, version 2.01: 4 reactions and 6 genes.

1. Glycoaldehyde:CO2 ligase, EC 4.1.1.40
   CO2 + glycolaldehyde → H+ + 3-hydroxypyruvate  (cytosol)
   Genes: g.239977.CDS.976 or g.239977.CDS.651 or g.239977.CDS.560

2. Glycerate Kinase, EC 2.7.1.165, 2.7.1.31
   ATP + D-glycerate → D-Glycerate 2-phosphate + ADP + H+  (cytosol)
   Genes: g.239977.CDS.1941

3. lacaldehyde reductase (S-propane-1,2-diol forming), EC 1.1.1.77
   H+ + (S)-lactaldehyde + NADH ⇌ (S)-propane-1,2-diol + NAD+  (cytosol)
   Genes: g.239977.CDS.1343 or g.239977.CDS.1343

4. Phosphoglycolate Phosphatase, EC 3.1.3.18
   2-phosphonatoglycolate(3-) + H2O → glycolate + phosphate  (cytosol)
   Genes: g.239977.CDS.803

Genes: g.239977.CDS.976, g.239977.CDS.651, g.239977.CDS.560, g.239977.CDS.1941, g.239977.CDS.1343, g.239977.CDS.803

Subsystem: Glyoxylate and dicarboxylate metabolism